Cardiolipin Biosynthesis CL(i-14:0/i-19:0/i-20:0/23:0) (SMP0525956)

Organism: Mus musculus
Category: Metabolite Pathway / Metabolic

Summary
Cardiolipin (CL) is an important component of the inner mitochondrial membrane where it constitutes about 20% of the total lipid composition. It is essential for the optimal function of numerous enzymes that are involved in mitochondrial energy metabolism (Wikipedia). Cardiolipin biosynthesis occurs mainly in the mitochondria, but there also exists an alternative synthesis route for CDP-diacylglycerol that takes place in the endoplasmic reticulum. This second route may supplement this pathway. All membrane-localized enzymes are coloured dark green in the image. First, dihydroxyacetone phosphate (or glycerone phosphate) from glycolysis is used by the cytosolic enzyme glycerol-3-phosphate dehydrogenase [NAD(+)] to synthesize sn-glycerol 3-phosphate. Second, the mitochondrial outer membrane enzyme glycerol-3-phosphate acyltransferase esterifies an acyl-group to the sn-1 position of sn-glycerol 3-phosphate to form 1-acyl-sn-glycerol 3-phosphate (lysophosphatidic acid or LPA). Third, the enzyme 1-acyl-sn-glycerol-3-phosphate acyltransferase converts LPA into phosphatidic acid (PA or 1,2-diacyl-sn-glycerol 3-phosphate) by esterifying an acyl-group to the sn-2 position of the glycerol backbone. PA is then transferred to the inner mitochondrial membrane to continue cardiolipin synthesis. Fourth, magnesium-dependent phosphatidate cytidylyltransferase catalyzes the conversion of PA into CDP-diacylglycerol. Fifth, CDP-diacylglycerol--glycerol-3-phosphate 3-phosphatidyltransferase synthesizes phosphatidylglycerophosphate (PGP). Sixth, phosphatidylglycerophosphatase and protein-tyrosine phosphatase dephosphorylates PGP to form phosphatidylglycerol (PG). Last, cardiolipin synthase catalyzes the synthesis of cardiolipin by transferring a phosphatidyl group from a second CDP-diacylglycerol to PG. It requires a divalent metal cation cofactor.

References
PMID 3027100, PMID 3755721, PMID 3015943, PMID 1721057, PMID 16682971, PMID 16141072